sucrose degradation IV (sucrose phosphorylase) in Bifidobacterium adolescentis ATCC 15703
Subsystem of Generated by homology with MetaCyc database (JunGeng/Microbiota-D3), a genome-scale metabolic model of Bifidobacterium adolescentis ATCC 15703. It holds 3 reactions and 3 genes.

1. sucrose phosphorylase, EC 2.4.1.7
   phosphate + sucrose => beta-D-fructofuranose + alpha-D-glucopyranose 1-phosphate  (system)
   Genes: gtfA [WP_011742626.1]

2. phosphoglucomutase;alpha-phosphoglucomutase, EC 5.4.2.2
   alpha-D-glucopyranose 1-phosphate <=> D-glucose-6-phosphate  (system)
   Genes: pgm [WP_041777476.1]

3. phosphohexose isomerase;phosphoglucose isomerase;glucose-6-phosphate isomerase;Glucose-6-phosphate isomerase;glucose 6-phosphate isomerase, EC 5.3.1.9
   D-glucose-6-phosphate <=> beta-D-fructofuranose 6-phosphate  (system)
   Genes: pgi [WP_026647255.1]

Genes: gtfA, pgm, pgi